Cardiolipin Biosynthesis CL(10:0(3-OH)/i-19:0/10:0(3-OH)/i-19:0) (SMP0676849)

Organism: Shewanella denitrificans (strain OS217 / ATCC BAA-1090 / DSM 15013)
Category: Metabolite Pathway / Metabolic
Propagated by homology from SMP0641360

Description:
Phospholipids are membrane components in E. coli. The major phospholipids of E. coli are phosphatidylethanolamine, phosphatidylglycerol, and cardiolipin. All phospholipids contain sn-glycerol-3-phosphate esterified with fatty acids at the sn-1 and sn-2 positions. The reaction starts from a glycerone phosphate (dihydroxyacetone phosphate) produced in glycolysis. The glycerone phosphate is transformed into an sn-glycerol 3-phosphate (glycerol 3 phosphate) by NADPH-driven glycerol-3-phosphate dehydrogenase. sn-Glycerol 3-phosphate is transformed to a 1-acyl-sn-glycerol 3-phosphate (lysophosphatidic acid). This can be achieved by an sn-glycerol-3-phosphate acyltransferase that interacts either with a long-chain acyl-CoA or with an acyl-[acp]. The 1-acyl-sn-glycerol 3-phosphate is transformed into a 1,2-diacyl-sn-glycerol 3-phosphate (phosphatidic acid) through a 1-acylglycerol-3-phosphate O-acyltransferase. This compound is then converted into a CPD-diacylglycerol through a CTP phosphatidate cytididyltransferase. CPD-diacylglycerol can be transformed either into an L-1-phosphatidylserine or an L-1-phosphatidylglycerol-phosphate through a phosphatidylserine synthase or a phosphatidylglycerophosphate synthase, respectively. The L-1-phosphatidylserine transforms into L-1-phosphatidylethanolamine through a phosphatidylserine decarboxylase. On the other hand, L-1-phosphatidylglycerol-phosphate gets transformed into an L-1-phosphatidyl-glycerol through a phosphatidylglycerophosphatase. These 2 products combine to produce a cardiolipin and an ethanolamine. The L-1 phosphatidyl-glycerol can also interact with cardiolipin synthase resulting in a glycerol and a cardiolipin.